# Galactose metabolism - Salmonella enterica subsp. enterica serovar Typhimurium D23580
KEGG pathway sev00052
Organism: Salmonella enterica subsp. enterica serovar Typhimurium D23580 (Prokaryotes > Bacteria > Enterobacteria > Salmonella)
Derived from the reference map by orthology, which does not show that the pathway is active here.
Only part of this genome's gene assignments is listed here.
Class: Metabolism > Carbohydrate metabolism

Galactose degradation, Leloir pathway, galactose => alpha-D-glucose-1P (module M00632, complete in this genome)
1. D-Galactose <=> alpha-D-Galactose (R10619, EC 5.1.3.3). Catalysed by aldose 1-epimerase: STMMW_08251, STMMW_39841.
2. alpha-D-Galactose => alpha-D-Galactose 1-phosphate. ATP + alpha-D-Galactose <=> ADP + alpha-D-Galactose 1-phosphate (R01092, EC 2.7.1.6). Catalysed by galactokinase: STMMW_08261.
3. alpha-D-Galactose 1-phosphate + UDP-glucose <=> UDP-alpha-D-galactose + D-Glucose 1-phosphate. UDP-glucose + alpha-D-Galactose 1-phosphate <=> D-Glucose 1-phosphate + UDP-alpha-D-galactose (R00955, EC 2.7.7.12). Catalysed by UDPglucose--hexose-1-phosphate uridylyltransferase: STMMW_08271.
4. UDP-alpha-D-galactose <=> UDP-glucose. UDP-glucose <=> UDP-alpha-D-galactose (R00291, EC 5.1.3.2). Catalysed by UDP-glucose 4-epimerase: STMMW_08281.

Galactonate degradation, De Ley-Doudoroff pathway, galactonate => glycerate-3P (module M00552, complete in this genome)
1. D-Galactonate => 2-Dehydro-3-deoxy-D-galactonate. D-Galactonate <=> 2-Dehydro-3-deoxy-D-galactonate + H2O (R03033, EC 4.2.1.6). Catalysed by galactonate dehydratase: STMMW_22971, STMMW_38121.
2. 2-Dehydro-3-deoxy-D-galactonate => 2-Dehydro-3-deoxy-6-phospho-D-galactonate. ATP + 2-Dehydro-3-deoxy-D-galactonate <=> ADP + 2-Dehydro-3-deoxy-6-phospho-D-galactonate (R03387, EC 2.7.1.58). Catalysed by 2-dehydro-3-deoxygalactonokinase: STMMW_38141.
3. 2-Dehydro-3-deoxy-6-phospho-D-galactonate => D-Glyceraldehyde 3-phosphate. 2-Dehydro-3-deoxy-6-phospho-D-galactonate <=> Pyruvate + D-Glyceraldehyde 3-phosphate (R01064, EC 4.1.2.21). Catalysed by 2-dehydro-3-deoxyphosphogalactonate aldolase: STMMW_38131.
4. D-Glyceraldehyde 3-phosphate => 3-Phospho-D-glyceroyl phosphate. D-Glyceraldehyde 3-phosphate + Orthophosphate + NAD+ <=> 3-Phospho-D-glyceroyl phosphate + NADH + H+ (R01061, EC 1.2.1.12). Catalysed by glyceraldehyde 3-phosphate dehydrogenase (phosphorylating): STMMW_12971.
5. 3-Phospho-D-glyceroyl phosphate => 3-Phospho-D-glycerate. ATP + 3-Phospho-D-glycerate <=> ADP + 3-Phospho-D-glyceroyl phosphate (R01512, EC 2.7.2.3). Catalysed by phosphoglycerate kinase: STMMW_30301.

Further reactions
- UDP-alpha-D-galactose <=> UDP-alpha-D-galactofuranose (R00505, EC 5.4.99.9). Catalysed by UDP-galactopyranose mutase: STMMW_07761.
- D-Tagatose <=> D-Tagatose 6-phosphate. ATP + D-Tagatose <=> ADP + D-Tagatose 6-phosphate (R02927, EC 2.7.1.101). Catalysed by tagatose kinase: STMMW_32511.
- D-Tagatose 6-phosphate <=> D-Tagatose 1,6-bisphosphate. D-Tagatose 6-phosphate + ATP <=> D-Tagatose 1,6-bisphosphate + ADP (R03236, EC 2.7.1.11). Catalysed by 6-phosphofructokinase 1: STMMW_40271; 6-phosphofructokinase 2: STMMW_13331.
- D-Tagatose 1,6-bisphosphate <=> Glycerone phosphate + D-Glyceraldehyde 3-phosphate (R01069, EC 4.1.2.40). Catalysed by tagatose 1,6-diphosphate aldolase GatY/KbaY: STMMW_32531.
- D-Tagatose 6-phosphate <=> D-Tagatose 1,6-bisphosphate. CTP + D-Tagatose 6-phosphate <=> CDP + D-Tagatose 1,6-bisphosphate (R03237, EC 2.7.1.11). Catalysed by 6-phosphofructokinase 1: STMMW_40271; 6-phosphofructokinase 2: STMMW_13331.
- D-Tagatose 6-phosphate <=> D-Tagatose 1,6-bisphosphate. UTP + D-Tagatose 6-phosphate <=> UDP + D-Tagatose 1,6-bisphosphate (R03238, EC 2.7.1.11). Catalysed by 6-phosphofructokinase 1: STMMW_40271; 6-phosphofructokinase 2: STMMW_13331.
- D-Tagatose 6-phosphate <=> D-Tagatose 1,6-bisphosphate. ITP + D-Tagatose 6-phosphate <=> IDP + D-Tagatose 1,6-bisphosphate (R03239, EC 2.7.1.11). Catalysed by 6-phosphofructokinase 1: STMMW_40271; 6-phosphofructokinase 2: STMMW_13331.
- Galactitol => Galactitol 1-phosphate. Galactitol + Protein N(pi)-phospho-L-histidine <=> Galactitol 1-phosphate + Protein histidine (R05570, EC 2.7.1.200). Catalysed by galactitol PTS system EIIA component: STMMW_16111, STMMW_32581, STMMW_37731; galactitol PTS system EIIB component: STMMW_16081, STMMW_32591, STMMW_37721; galactitol PTS system EIIC component: STMMW_16091, STMMW_32601, STMMW_37711.
- Galactitol 1-phosphate => D-Tagatose 6-phosphate. Galactitol 1-phosphate + NAD+ <=> D-Tagatose 6-phosphate + NADH + H+ (R05571, EC 1.1.1.251). Catalysed by galactitol-1-phosphate 5-dehydrogenase: STMMW_32611.
- D-Galactose <=> D-Tagatose (R13545, EC 5.3.1.4). Catalysed by L-arabinose isomerase: STMMW_01081.
- alpha-D-Glucose <=> alpha-D-Glucose 6-phosphate. ATP + alpha-D-Glucose <=> ADP + alpha-D-Glucose 6-phosphate (R01786, EC 2.7.1.2). Catalysed by glucokinase: STMMW_24271.
- alpha-D-Galactosyl-(1->3)-1D-myo-inositol <=> D-Galactose + myo-Inositol. alpha-D-Galactosyl-(1->3)-1D-myo-inositol + H2O <=> myo-Inositol + D-Galactose (R01194, EC 3.2.1.22). Catalysed by alpha-galactosidase: STMMW_42491.
- Raffinose => Sucrose. Raffinose + H2O <=> D-Galactose + Sucrose (R01103, EC 3.2.1.22). Catalysed by alpha-galactosidase: STMMW_42491.
- Sucrose => D-Glucose + D-Fructose. Sucrose + H2O <=> D-Fructose + D-Glucose (R00801, EC 3.2.1.20). Catalysed by alpha-glucosidase: STMMW_04711.
- Melibiose => D-Galactose + D-Glucose. Melibiose + H2O <=> D-Galactose + D-Glucose (R01101, EC 3.2.1.22). Catalysed by alpha-galactosidase: STMMW_42491.
- Stachyose => D-Galactose + Raffinose. Stachyose + H2O <=> Raffinose + D-Galactose (R03634, EC 3.2.1.22). Catalysed by alpha-galactosidase: STMMW_42491.
- D-Gal alpha 1->6D-Gal alpha 1->6D-Glucose => Melibiose + D-Galactose. D-Gal alpha 1->6D-Gal alpha 1->6D-Glucose + H2O <=> D-Galactose + Melibiose (R05549, EC 3.2.1.22). Catalysed by alpha-galactosidase: STMMW_42491.
- D-Glucose 1-phosphate <=> UDP-glucose. UTP + D-Glucose 1-phosphate <=> Diphosphate + UDP-glucose (R00289, EC 2.7.7.9). Catalysed by UTP--glucose-1-phosphate uridylyltransferase: STMMW_17471, STMMW_21291.
- D-Glucose 1-phosphate <=> alpha-D-Glucose 6-phosphate (R00959, EC 5.4.2.2). Catalysed by phosphoglucomutase: STMMW_07561.
- 3-beta-D-Galactosyl-sn-glycerol <=> Glycerol + D-Galactose. 3-beta-D-Galactosyl-sn-glycerol + H2O <=> D-Galactose + Glycerol (R01104, EC 3.2.1.22). Catalysed by alpha-galactosidase: STMMW_42491.
- Epimelibiose <=> D-Mannose + D-Galactose. Epimelibiose + H2O <=> D-Mannose + D-Galactose (R01329, EC 3.2.1.22). Catalysed by alpha-galactosidase: STMMW_42491.
- Melibiitol <=> D-Sorbitol + D-Galactose. Melibiitol + H2O <=> D-Sorbitol + D-Galactose (R02926, EC 3.2.1.22). Catalysed by alpha-galactosidase: STMMW_42491.

Modules complete in this genome
- Galactonate degradation, De Ley-Doudoroff pathway, galactonate => glycerate-3P (M00552)
- Galactose degradation, Leloir pathway, galactose => alpha-D-glucose-1P (M00632)
- UDP-Gal biosynthesis, Gal => UDP-Gal (M00554)
- UDP-Galf biosynthesis, UDP-Glc => UDP-Galf (M01004)
